One subsystem of Rhodopseudomonas palustris CGA009 SEED model (ModelSEED/ProjectNotebooks), a genome-scale metabolic model of Rhodopseudomonas palustris CGA009: 9 reactions and 6 genes.

1. ATP:pyridoxal 5'-phosphotransferase, EC 2.7.1.35
   ATP + Pyridoxal <=> ADP + Pyridoxal phosphate  (cytosol)
   Genes: peg.2785

2. D-erythrose 4-phosphate:NAD+ oxidoreductase, EC 1.2.1.72
   H2O + NAD + D-Erythrose4-phosphate <=> NADH + 2 H+ + 4-Phosphoerythronate  (cytosol)
   Genes: peg.941

3. ATP:pyridoxal 5'-phosphotransferase, EC 2.7.1.35
   ATP + PM <=> ADP + Pyridoxamine phosphate  (cytosol)
   Genes: peg.2785

4. Pyridoxamine-5'-phosphate:oxygen oxidoreductase (deaminating), EC 1.4.3.5
   H2O + O2 + Pyridoxamine phosphate => NH3 + Pyridoxal phosphate + H2O2  (cytosol)
   Genes: peg.1191

5. ATP:pyridoxal 5'-phosphotransferase, EC 2.7.1.35
   ATP + Pyridoxol <=> ADP + Pyridoxine phosphate  (cytosol)
   Genes: peg.2785

6. Pyridoxine 5-phosphate:oxygen oxidoreductase (deaminating), EC 1.4.3.5
   O2 + Pyridoxine phosphate => Pyridoxal phosphate + H2O2  (cytosol)
   Genes: peg.1191

7. O-Phospho-4-hydroxy-L-threonine:2-oxoglutarate aminotransferase, EC 2.6.1.52
   2-Oxoglutarate + 4-(Phosphonooxy)-threonine <=> L-Glutamate + 2-Oxo-3-hydroxy-4-phosphobutanoate  (cytosol)
   Genes: peg.4288

8. pyridoxine 5'-phosphate synthase, EC 2.6.99.2
   1-deoxy-D-xylulose5-phosphate + 3-Amino-2-oxopropyl phosphate => 2 H2O + Phosphate + 2 H+ + Pyridoxine phosphate  (cytosol)
   Genes: peg.2679

9. NAD-dependent threonine 4-phosphate dehydrogenase, EC 1.1.1.262
   NAD + 4-(Phosphonooxy)-threonine <=> NADH + H+ + 2-Amino-3-oxo-4-phosphonooxybutyrate  (cytosol)
   Genes: peg.3047

Genes: peg.2785, peg.941, peg.1191, peg.4288, peg.2679, peg.3047

Subsystem: Pyridoxin (Vitamin B6) Biosynthesis